Mada106 (Talon-Jost/SynCom): NAD salvage pathway I (PNC VI cycle)
Organism: an organism or community that the file does not name
7 reactions and 4 genes.

- ATP + Nicotinamide ribonucleotide <=> PPi + NAD in the cytosol. ATP:nicotinamide-nucleotide adenylyltransferase (EC 2.7.7.18), encoded by gnl_DSMZ_unitig_0_quiver_consensus_1111379_1111933.
- H2O + Nicotinamide => NH3 + Niacin in the cytosol. Nicotinamide amidohydrolase (EC 3.5.1.19), no gene assigned.
- PRPP + Niacin => PPi + Nicotinate ribonucleotide in the cytosol. Nicotinate D-ribonucleotide:diphosphate phosphoribosyltransferase (EC 6.3.4.21, 2.4.2.11), encoded by gnl_DSMZ_unitig_0_quiver_consensus_2173955_2175220.
- ATP + Nicotinate ribonucleotide <=> PPi + Deamido-NAD in the cytosol. ATP:nicotinamide-nucleotide adenylyltransferase (EC 2.7.7.18), encoded by gnl_DSMZ_unitig_0_quiver_consensus_1111379_1111933.
- NH3 + ATP + Deamido-NAD => PPi + 2 H+ + NAD + AMP in the cytosol. deamido-NAD+:ammonia ligase (AMP-forming) (EC 6.3.5.1), encoded by gnl_DSMZ_unitig_0_quiver_consensus_2399074_2400039 or gnl_DSMZ_unitig_0_quiver_consensus_3006259_3008349.
- H2O + ATP + L-Glutamine + Deamido-NAD => PPi + 2 H+ + NAD + L-Glutamate + AMP in the cytosol. Deamido-NAD+:L-glutamine amido-ligase (AMP-forming) (EC 6.3.5.1), encoded by gnl_DSMZ_unitig_0_quiver_consensus_3006259_3008349.
- H2O + ATP + PRPP + Niacin => PPi + Phosphate + H+ + ADP + Nicotinate ribonucleotide in the cytosol. nicotinic acid mononucleotide pyrophosphorylase (EC 6.3.4.21, 2.4.2.11), encoded by gnl_DSMZ_unitig_0_quiver_consensus_2173955_2175220.

Genes: gnl_DSMZ_unitig_0_quiver_consensus_1111379_1111933, gnl_DSMZ_unitig_0_quiver_consensus_2399074_2400039, gnl_DSMZ_unitig_0_quiver_consensus_3006259_3008349, gnl_DSMZ_unitig_0_quiver_consensus_2173955_2175220